AGORA2 Enterococcus faecalis ATCC 27275: Pyrimidine synthesis
Organism: Enterococcus faecalis ATCC 27275
22 reactions and 18 genes.

reaction | equation | compartment | EC | gene rule | PMID
CBPS: Carbamoyl-Phosphate Synthase (Glutamine-Hydrolysing) | 2 ATP + L-glutamine + H2O + Bicarbonate => 2 ADP + Carbamoyl phosphate + L-glutamate + 2 H+ + phosphate | cytosol | 6.3.5.5 | 1158675.3.1611_1.peg or 1158675.3.1612_4.peg | -
ASPCT: aspartate carbamoyltransferase | L-aspartate + Carbamoyl phosphate => N-Carbamoyl-L-aspartate + H+ + phosphate | cytosol | 2.1.3.2 | 1158675.3.1614_5.peg | -
DHORTS: Dihydroorotase | (S)-dihydroorotate + H2O <=> N-Carbamoyl-L-aspartate + H+ | cytosol | 3.5.2.3 | 1158675.3.1613_6.peg | -
CTPS2: CTP Synthase (Glutamine) | ATP + L-glutamine + H2O + UTP => ADP + CTP + L-glutamate + 2 H+ + phosphate | cytosol | 6.3.4.2 | 1158675.3.1124_19.peg | -
DHORDfum: Fumarate dependent DHORD | (S)-dihydroorotate + Fumarate => Orotate + Succinate | cytosol | 1.3.98.1 | 1158675.3.2191_8.peg or 1158675.3.276_9.peg | -
OROTPT: Orotidine-5-phosphate pyrophosphate phosphoribosyltransferase | Orotate + 5-Phospho-alpha-D-ribose 1-diphosphate => Orotidine 5-phosphate + Diphosphate | cytosol | 2.4.2.10 | 1158675.3.1607_13.peg | -
OMPDC: Orotidine-5-Phosphate Decarboxylase | H+ + Orotidine 5-phosphate => CO2 + UMP | cytosol | 4.1.1.23 | 1158675.3.1608_14.peg | -
URIK1: Uridine Kinase (ATP:Uridine) | ATP + Uridine => ADP + H+ + UMP | cytosol | 2.7.1.213, 2.7.1.48 | UO9_RS07300 or WP_002355702.1 | -
URIK10: cytidine kinase (dCTP:Cytidine) | Cytidine + dCTP => CMP + dCDP + H+ | cytosol | 2.7.1.48 | UO9_RS07300 | -
URIK11: cytidine kinase (dUTP:Cytidine) | Cytidine + dUTP => CMP + dUDP + H+ | cytosol | 2.7.1.48 | UO9_RS07300 | -
URIK12: cytidine kinase (dATP:Cytidine) | Cytidine + dATP => CMP + dADP + H+ | cytosol | 2.7.1.48 | UO9_RS07300 | -
URIK13: cytidine kinase (dGTP:Cytidine) | Cytidine + dGTP => CMP + dGDP + H+ | cytosol | 2.7.1.48 | UO9_RS07300 | -
URIK14: cytidine kinase (dTTP:Cytidine) | Cytidine + dTTP => CMP + dTDP + H+ | cytosol | 2.7.1.48 | UO9_RS07300 | -
URIK2: uridine kinase (GTP:Uridine) | GTP + Uridine => GDP + H+ + UMP | cytosol | 2.7.1.48 | UO9_RS07300 or WP_002355702.1 | -
URIK3: uridine kinase (ITP:Uridine) | ITP(3-) + Uridine => H+ + IDP(3-) + UMP | cytosol | 2.7.1.48 | UO9_RS07300 or WP_002355702.1 | -
URIK4: uridine kinase (UTP:Uridine) | Uridine + UTP => H+ + UDP + UMP | cytosol | 2.7.1.48 | UO9_RS07300 | -
URIK5: uridine kinase (dCTP:Uridine) | dCTP + Uridine => dCDP + H+ + UMP | cytosol | 2.7.1.48 | UO9_RS07300 | -
URIK6: uridine kinase (dUTP:Uridine) | dUTP + Uridine => dUDP + H+ + UMP | cytosol | 2.7.1.48 | UO9_RS07300 | -
URIK7: uridine kinase (dATP:Uridine) | dATP + Uridine => dADP + H+ + UMP | cytosol | 2.7.1.48 | UO9_RS07300 | -
URIK8: uridine kinase (dGTP:Uridine) | dGTP + Uridine => dGDP + H+ + UMP | cytosol | 2.7.1.48 | UO9_RS07300 | -
URIK9: uridine kinase (dTTP:Uridine) | dTTP + Uridine => dTDP + H+ + UMP | cytosol | 2.7.1.48 | UO9_RS07300 | -
YUMPS: yUMP synthetase | alpha-D-Ribose 5-phosphate + uracil <=> H2O + Pseudouridine 5-phosphate | cytosol | 4.2.1.70 | ((UO9_RS16735 or UO9_RS04600) and UO9_RS09880) or (UO9_RS11675 and UO9_RS06535 and (UO9_RS10815 or WP_002357624.1) and unknown genes | -

Genes: 1158675.3.1614_5.peg, 1158675.3.1611_1.peg, 1158675.3.1612_4.peg, 1158675.3.1124_19.peg, 1158675.3.2191_8.peg, 1158675.3.276_9.peg, 1158675.3.1613_6.peg, 1158675.3.1608_14.peg, 1158675.3.1607_13.peg, UO9_RS07300, WP_002355702.1, UO9_RS16735, UO9_RS04600, UO9_RS09880, UO9_RS11675, UO9_RS06535, UO9_RS10815, WP_002357624.1